lane122s000600_bin.1.s (franciscozorrilla/soil_auxo): Tyrosine, Tryptophan, and Phenylalanine Metabolism
Organism: an organism or community that the file does not name
20 reactions and 21 genes.
The model file names no subsystems; reactions are grouped by the subsystem or pathway that their identifiers have in BiGG, VMH, KEGG or MetaCyc, so a group may be only a fragment of its pathway.

1. 3-deoxy-D-arabino-heptulosonate 7-phosphate synthetase, EC 2.5.1.54
   D-Erythrose 4-phosphate + H2O + Phosphoenolpyruvate => 2-Dehydro-3-deoxy-D-arabino-heptonate 7-phosphate + Phosphate  (cytosol)
   Genes: NODE_1_length_662519_cov_5_597737_426 or NODE_2_length_619925_cov_5_787553_308
   Rhea 14717, 14718; KEGG R01826; MetaNetX MNXR97218

2. 3-dehydroquinate synthase, EC 4.2.3.4
   2-Dehydro-3-deoxy-D-arabino-heptonate 7-phosphate => 3-Dehydroquinate + Phosphate  (cytosol)
   Genes: NODE_11_length_116273_cov_5_672648_113
   Rhea 21968, 21969; KEGG R03083; MetaNetX MNXR97447

3. 3-dehydroquinate dehydratase, irreversible, EC 4.2.1.10
   3-Dehydroquinate => 3-Dehydroshikimate + H2O  (cytosol)
   Genes: NODE_2_length_619925_cov_5_787553_100
   Rhea 21096, 21097; KEGG R03084; MetaNetX MNXR97449

4. Shikimate dehydrogenase, EC 1.1.1.25, 1.1.1.282
   3-Dehydroshikimate + H+ + Nicotinamide adenine dinucleotide phosphate - reduced <=> Nicotinamide adenine dinucleotide phosphate + Shikimate  (cytosol)
   Genes: NODE_9_length_228780_cov_5_834996_3
   Rhea 17737, 17738; KEGG R02413; MetaNetX MNXR104378

5. Shikimate kinase, EC 2.7.1.71
   ATP + Shikimate => ADP + H+ + Shikimate 5-phosphate  (cytosol)
   Genes: NODE_11_length_116273_cov_5_672648_114
   Rhea 13121, 13122; KEGG R02412; MetaNetX MNXR104379

6. 3-phosphoshikimate 1-carboxyvinyltransferase, EC 2.5.1.19
   Phosphoenolpyruvate + Shikimate 5-phosphate <=> 5-O-(1-Carboxyvinyl)-3-phosphoshikimate + Phosphate  (cytosol)
   Genes: NODE_1_length_662519_cov_5_597737_341
   Rhea 21256, 21257; KEGG R03460; MetaNetX MNXR103226

7. Chorismate synthase, EC 4.2.3.5
   5-O-(1-Carboxyvinyl)-3-phosphoshikimate => Chorismate + Phosphate  (cytosol)
   Genes: NODE_7_length_243165_cov_5_580210_82
   Rhea 21020, 21021; KEGG R01714; MetaNetX MNXR96709

8. Anthranilate synthase, EC 4.1.3.27
   Chorismate + L-Glutamine => Anthranilate + L-Glutamate + H+ + Pyruvate  (cytosol)
   Genes: NODE_10_length_214145_cov_5_728166_155 or NODE_11_length_116273_cov_5_672648_104 or (NODE_10_length_214145_cov_5_728166_154 and NODE_10_length_214145_cov_5_728166_156)
   Rhea 21732, 21733; KEGG R00986; MetaNetX MNXR95843

9. Anthranilate phosphoribosyltransferase, EC 2.4.2.18
   Anthranilate + 5-Phospho-alpha-D-ribose 1-diphosphate => Diphosphate + N-(5-Phospho-D-ribosyl)anthranilate  (cytosol)
   Genes: NODE_10_length_214145_cov_5_728166_156
   Rhea 11768, 11769; KEGG R01073; MetaNetX MNXR95842

10. Phosphoribosylanthranilate isomerase (irreversible), EC 5.3.1.24
   N-(5-Phospho-D-ribosyl)anthranilate => 1-(2-Carboxyphenylamino)-1-deoxy-D-ribulose 5-phosphate  (cytosol)
   Genes: NODE_10_length_214145_cov_5_728166_157
   Rhea 21540, 21541; KEGG R03509; MetaNetX MNXR103156

11. Indole-3-glycerol-phosphate synthase, EC 4.1.1.48
   1-(2-Carboxyphenylamino)-1-deoxy-D-ribulose 5-phosphate + H+ => C'-(3-Indolyl)-glycerol 3-phosphate + CO2 + H2O  (cytosol)
   Genes: NODE_10_length_214145_cov_5_728166_157
   Rhea 23476, 23477; KEGG R03508; MetaNetX MNXR100814

12. Tryptophan synthase (indoleglycerol phosphate), EC 4.2.1.20
   C'-(3-Indolyl)-glycerol 3-phosphate + L-Serine => Glyceraldehyde 3-phosphate + H2O + L-Tryptophan  (cytosol)
   Genes: NODE_10_length_214145_cov_5_728166_158 and NODE_10_length_214145_cov_5_728166_159
   Rhea 10532, 10533; KEGG R02722; MetaNetX MNXR104343

13. Tryptophan synthase (indoleglycerol phosphate), EC 4.1.2.8, 4.2.1.20
   C'-(3-Indolyl)-glycerol 3-phosphate => Glyceraldehyde 3-phosphate + Indole  (cytosol)
   Genes: NODE_10_length_214145_cov_5_728166_158 and NODE_10_length_214145_cov_5_728166_159
   Rhea 14081, 14082; KEGG R02340; MetaNetX MNXR99889

14. Tryptophan synthase (indole), EC 4.2.1.122, 4.2.1.20
   Indole + L-Serine => H2O + L-Tryptophan  (cytosol)
   Genes: NODE_10_length_214145_cov_5_728166_158 and NODE_10_length_214145_cov_5_728166_159
   Rhea 26434, 26435; KEGG R00674; MetaNetX MNXR104946

15. Phenylalanine transaminase, EC 2.6.1.1, 2.6.1.5, 2.6.1.57, 2.6.1.9
   2-Oxoglutarate + L-Phenylalanine <=> L-Glutamate + Phenylpyruvate  (cytosol)
   Genes: NODE_12_length_109609_cov_5_806029_99 or NODE_14_length_69444_cov_6_043248_14 or NODE_1_length_662519_cov_5_597737_376 or NODE_2_length_619925_cov_5_787553_326
   Rhea 25152, 25153; KEGG R00694; MetaNetX MNXR126234

16. Tyrosine transaminase, EC 2.6.1.1, 2.6.1.5, 2.6.1.57, 2.6.1.9
   2-Oxoglutarate + L-Tyrosine <=> 3-(4-Hydroxyphenyl)pyruvate + L-Glutamate  (cytosol)
   Genes: NODE_12_length_109609_cov_5_806029_99 or NODE_1_length_662519_cov_5_597737_376 or NODE_2_length_619925_cov_5_787553_326
   Rhea 15093, 15094; KEGG R00734; MetaNetX MNXR105000

17. Tyrosine transaminase  irreversible, EC 2.6.1.1, 2.6.1.5, 2.6.1.57, 2.6.1.9
   3-(4-Hydroxyphenyl)pyruvate + L-Glutamate => 2-Oxoglutarate + L-Tyrosine  (cytosol)
   Genes: NODE_14_length_69444_cov_6_043248_14
   Rhea 15093, 15094; KEGG R00734; MetaNetX MNXR105000

18. Chorismate mutase, EC 5.4.99.5
   Chorismate => Prephenate  (cytosol)
   Genes: NODE_2_length_619925_cov_5_787553_309 or NODE_2_length_619925_cov_5_787553_315
   Rhea 13897, 13898; KEGG R01715; MetaNetX MNXR96708

19. Prephenate dehydrogenase, EC 1.3.1.12
   Nicotinamide adenine dinucleotide + Prephenate => 3-(4-Hydroxyphenyl)pyruvate + CO2 + Nicotinamide adenine dinucleotide - reduced  (cytosol)
   Genes: NODE_2_length_619925_cov_5_787553_309
   Rhea 13869, 13870; KEGG R01728; MetaNetX MNXR103121

20. Prephenate dehydratase, EC 4.2.1.51, 4.2.1.91
   H+ + Prephenate => CO2 + H2O + Phenylpyruvate  (cytosol)
   Genes: NODE_2_length_619925_cov_5_787553_315
   Rhea 21648, 21649; KEGG R01373; MetaNetX MNXR126086

Genes: NODE_10_length_214145_cov_5_728166_156, NODE_10_length_214145_cov_5_728166_155, NODE_11_length_116273_cov_5_672648_104, NODE_10_length_214145_cov_5_728166_154, NODE_2_length_619925_cov_5_787553_309, NODE_2_length_619925_cov_5_787553_315, NODE_7_length_243165_cov_5_580210_82, NODE_1_length_662519_cov_5_597737_426, NODE_2_length_619925_cov_5_787553_308, NODE_11_length_116273_cov_5_672648_113, NODE_2_length_619925_cov_5_787553_100, NODE_10_length_214145_cov_5_728166_157, NODE_12_length_109609_cov_5_806029_99, NODE_14_length_69444_cov_6_043248_14, NODE_1_length_662519_cov_5_597737_376, NODE_2_length_619925_cov_5_787553_326, NODE_1_length_662519_cov_5_597737_341, NODE_9_length_228780_cov_5_834996_3, NODE_11_length_116273_cov_5_672648_114, NODE_10_length_214145_cov_5_728166_158, NODE_10_length_214145_cov_5_728166_159